One carbon pool by folate in Klebsiella variicola (strain At-22)
Subsystem of Path2Models BMID000000141121, a genome-scale metabolic model of Klebsiella variicola (strain At-22). It holds 27 reactions and 29 genes.
The model assigns no subsystems; reactions are grouped by the KEGG pathway of their KEGG reaction, so a group may be only a fragment of its pathway. Arrows are two-way because the pipeline did not curate directions.

- (6R)-5,10-methylenetetrahydrofolate + dUMP <=> dTMP + dihydrofolate(2-) in the intracellular. 5,10-Methylenetetrahydrofolate:dUMP C-methyltransferase (EC 2.1.1.45), encoded by Kvar_0834 or MetaCyc_GHXG_848_MONOMER.
- H(+) + NADH(2-) + dihydrofolate(2-) <=> (6S)-5,6,7,8-tetrahydrofolate + NAD(+) in the intracellular. 5,6,7,8-tetrahydrofolate:NAD+ oxidoreductase (EC 1.5.1.3), encoded by Kvar_2835 or Kvar_4338.
- H(+) + NADH(2-) + folate <=> dihydrofolate(2-) + NAD(+) in the intracellular. dihydrofolate:NAD+ oxidoreductase (EC 1.5.1.3), encoded by Kvar_4338.
- H(+) + dihydrofolate(2-) + NADPH <=> NADP(+) + (6S)-5,6,7,8-tetrahydrofolate in the intracellular. 5,6,7,8-tetrahydrofolate:NADP+ oxidoreductase (EC 1.5.1.3), encoded by Kvar_2835 or Kvar_4338 or MetaCyc_GHXG_4412_MONOMER.
- H(+) + NADPH + folate <=> dihydrofolate(2-) + NADP(+) in the intracellular. dihydrofolate:NADP+ oxidoreductase (EC 1.5.1.3), encoded by Kvar_4338.
- H(+) + (6R)-5,10-methylenetetrahydrofolate + NADPH <=> 5-methyltetrahydrofolate(2-) + NADP(+) in the intracellular. 5-methyltetrahydrofolate:NADP+ oxidoreductase (EC 1.5.1.20, 1.7.99.5), encoded by Kvar_4981.
- L-methionine zwitterion + (6S)-5,6,7,8-tetrahydrofolate <=> homocysteine zwitterion + 5-methyltetrahydrofolate(2-) in the intracellular. 5-Methyltetrahydrofolate:L-homocysteine S-methyltransferase (EC 2.1.1.13, 2.1.1.14), encoded by Kvar_4847 or Kvar_2038 or Kvar_2726 or Kvar_4072 or Kvar_4907 or MetaCyc_GHXG_2773_MONOMER or MetaCyc_GHXG_4932_MONOMER.
- H(+) + NADH(2-) + (6R)-5,10-methylenetetrahydrofolate <=> 5-methyltetrahydrofolate(2-) + NAD(+) in the intracellular. 5-methyltetrahydrofolate:NAD+ oxidoreductase (EC 1.5.1.20), encoded by Kvar_4981 or MetaCyc_GHXG_5090_MONOMER.
- 2 H(+) + 2 reduced ferredoxin + (6R)-5,10-methylenetetrahydrofolate <=> 2 oxidized ferredoxin + 5-methyltetrahydrofolate(2-) in the intracellular. 5-methyltetrahydrofolate:ferredoxin oxidoreductase (EC 1.5.7.1), encoded by Kvar_4981.
- H(+) + 5-methyltetrahydrofolate(2-) + dimethyl sulfide <=> trimethylsulfonium + (6S)-5,6,7,8-tetrahydrofolate in the intracellular. Trimethylsulfonium:tetrahydrofolate N-methyltransferase (EC 2.1.1.19), no gene assigned.
- H(+) + N(2)-formyl-N(1)-(5-phospho-D-ribosyl)glycinamide(2-) + (6S)-5,6,7,8-tetrahydrofolate <=> 10-formyltetrahydrofolate(2-) + N(1)-(5-phospho-D-ribosyl)glycinamide(1-) in the intracellular. 10-Formyltetrahydrofolate:5'-phosphoribosylglycinamide formyltransferase (EC 2.1.2.2), encoded by Kvar_1229 or Kvar_1745 or Kvar_4854 or MetaCyc_GHXG_1255_MONOMER.
- 10-formyltetrahydrofolate(2-) + 5-amino-1-(5-phospho-D-ribosyl)imidazole-4-carboxamide(2-) <=> 5-formamido-1-(5-phospho-D-ribosyl)imidazole-4-carboxamide(2-) + (6S)-5,6,7,8-tetrahydrofolate in the intracellular. 10-Formyltetrahydrofolate:5'-phosphoribosyl-5-amino-4-imidazolecarboxamide formyltransferase (EC 2.1.2.3), encoded by Kvar_4854 or Kvar_1229 or Kvar_1745 or MetaCyc_GHXG_4943_MONOMER.
- (6R)-5,10-methylenetetrahydrofolate + H2O + glycine <=> L-serine + (6S)-5,6,7,8-tetrahydrofolate in the intracellular. 5,10-Methylenetetrahydrofolate:glycine hydroxymethyltransferase (EC 2.1.2.1), encoded by Kvar_1187 or Kvar_0727 or MetaCyc_GHXG_1213_MONOMER.
- NH4(+) + dihydrolipoylprotein + (6R)-5,10-methylenetetrahydrofolate <=> (6S)-5,6,7,8-tetrahydrofolate + S(8)-aminomethyldihydrolipoylprotein in the intracellular. S-aminomethyldihydrolipoylprotein:(6S)-tetrahydrofolate aminomethyltransferase (ammonia-forming) (EC 2.1.2.10), encoded by Kvar_0727 or Kvar_1187.
- H2O + 10-formyltetrahydrofolate(2-) <=> H(+) + formate + (6S)-5,6,7,8-tetrahydrofolate in the intracellular. 10-Formyltetrahydrofolate amidohydrolase (EC 3.5.1.10), encoded by Kvar_1975 or MetaCyc_GHXG_2019_MONOMER.
- ATP + formate + (6S)-5,6,7,8-tetrahydrofolate <=> 10-formyltetrahydrofolate(2-) + ADP + phosphate in the intracellular. Formate:tetrahydrofolate ligase (ADP-forming) (EC 3.5.4.9, 6.3.4.3), encoded by Kvar_1229 or Kvar_1745 or Kvar_4854.
- H2O + (6R)-5,10-methenyltetrahydrofolate <=> H(+) + 10-formyltetrahydrofolate(2-) in the intracellular. 5,10-Methenyltetrahydrofolate 5-hydrolase (decyclizing) (EC 3.5.4.9, 6.3.4.3), encoded by Kvar_3897 or MetaCyc_GHXG_3962_MONOMER.
- (6S)-5,6,7,8-tetrahydrofolate + N-formylmethionyl-tRNA(fMet) <=> 10-formyltetrahydrofolate(2-) + Met-tRNA(Met) in the intracellular. 10-Formyltetrahydrofolate:L-methionyl-tRNA N-formyltransferase (EC 2.1.2.9), encoded by Kvar_0416.
- H2O + N(1)-(5-phospho-D-ribosyl)glycinamide(1-) + (6R)-5,10-methenyltetrahydrofolate <=> 2 H(+) + N(2)-formyl-N(1)-(5-phospho-D-ribosyl)glycinamide(2-) + (6S)-5,6,7,8-tetrahydrofolate in the intracellular. R04326 (EC 2.1.2.2), encoded by Kvar_1229 or Kvar_1745.
- 2 H(+) + 2 NADH(2-) + folate <=> (6S)-5,6,7,8-tetrahydrofolate + 2 NAD(+) in the intracellular. 5,6,7,8-tetrahydrofolate:NAD+ oxidoreductase (EC 1.5.1.3), encoded by Kvar_4338.
- (6R)-5,10-methylenetetrahydrofolate + NAD(+) <=> NADH(2-) + (6R)-5,10-methenyltetrahydrofolate in the intracellular. 5,10-methylenetetrahydrofolate:NAD+ oxidoreductase (EC 1.5.1.15, 1.5.1.5), encoded by Kvar_3897 or MetaCyc_GHXG_3962_MONOMER.
- (6R)-5,10-methylenetetrahydrofolate + NADP(+) <=> (6R)-5,10-methenyltetrahydrofolate + NADPH in the intracellular. 5,10-methylenetetrahydrofolate:NADP+ oxidoreductase (EC 1.5.1.5), encoded by Kvar_3897 or MetaCyc_GHXG_3962_MONOMER.
- H(+) + ATP + 5-Formyltetrahydrofolate <=> H(+) + (6R)-5,10-methenyltetrahydrofolate + ADP + phosphate in the intracellular. 5-Formyltetrahydrofolate cyclo-ligase (ADP-forming) (EC 6.3.3.2), encoded by Kvar_0721.
- H2O + (6R)-5,10-methenyltetrahydrofolate <=> H(+) + 5-Formyltetrahydrofolate in the intracellular. S-Aminomethyldihydrolipoylprotein:(6S)-tetrahydrofolate aminomethyltransferase (ammonia-forming) (EC 2.1.2.10), encoded by Kvar_0727.
- 2 H(+) + 2 NADPH + folate <=> 2 NADP(+) + (6S)-5,6,7,8-tetrahydrofolate in the intracellular. 5,6,7,8-tetrahydrofolate:NADP+ oxidoreductase (EC 1.5.1.3), encoded by Kvar_4338.
- L-glutamate + 5-formimidoyltetrahydrofolate(2-) <=> N-formimidoyl-L-glutamate(1-) + (6S)-5,6,7,8-tetrahydrofolate in the intracellular. 5-Formiminotetrahydrofolate:L-glutamate N-formiminotransferase (EC 2.1.2.5, 4.3.1.4), encoded by Kvar_3589.
- D-alanine zwitterion + (6R)-5,10-methylenetetrahydrofolate + H2O <=> 2-methylserine zwitterion + (6S)-5,6,7,8-tetrahydrofolate in the intracellular. 5,10-Methylenetetrahydrofolate:D-alanine 2-hydroxymethyltransferase (EC 2.1.2.7), encoded by Kvar_0727 or Kvar_1187.

Genes: Kvar_1229, Kvar_1745, Kvar_4854, MetaCyc_GHXG_1255_MONOMER, MetaCyc_GHXG_4943_MONOMER, Kvar_0834, MetaCyc_GHXG_848_MONOMER, Kvar_1187, Kvar_0727, MetaCyc_GHXG_1213_MONOMER, Kvar_4847, Kvar_2038, Kvar_2726, Kvar_4072, Kvar_4907, MetaCyc_GHXG_2773_MONOMER, MetaCyc_GHXG_4932_MONOMER, Kvar_1975, MetaCyc_GHXG_2019_MONOMER, Kvar_2835, Kvar_4338, MetaCyc_GHXG_4412_MONOMER, Kvar_4981, MetaCyc_GHXG_5090_MONOMER, Kvar_3897, MetaCyc_GHXG_3962_MONOMER, Kvar_0721, Kvar_0416, Kvar_3589